Generated by homology with MetaCyc database (JunGeng/Microbiota-D3): D-galacturonate degradation I
Organism: Clostridiales bacterium
5 reactions and 10 genes.

1. D-galacturonate isomerase (GALACTUROISOM-RXN), EC 5.3.1.12
   aldehydo-D-galacturonate <=> D-tagaturonate  (system)
   Genes: WP_008716709.1 or WP_008719052.1 or WP_008720023.1

2. tagaturonate reductase (ALTRO-OXIDOREDUCT-RXN), EC 1.1.1.58
   D-altronate + NAD+ <=> D-tagaturonate + NADH + H+  (system)
   Genes: WP_040382738.1

3. D-altronate dehydratase (ALTRODEHYDRAT-RXN), EC 4.2.1.7
   D-altronate => 2-dehydro-3-deoxy-D-gluconate + H2O  (system)
   Genes: WP_008716706.1 or WP_040380926.1

4. 2-keto-3-deoxygluconate kinase;2-dehydro-3-deoxygluconokinase;2-keto-3-deoxy-gluconate kinase;2-dehydro-3-deoxy-D-gluconate kinase;2-dehydro-3-deoxygluconate kinase (DEOXYGLUCONOKIN-RXN), EC 2.7.1.178, 2.7.1.45
   2-dehydro-3-deoxy-D-gluconate + ATP => 2-dehydro-3-deoxy-D-gluconate 6-phosphate + ADP + H+  (system)
   Genes: WP_008716699.1 or WP_085952075.1

5. 2-dehydro-3-deoxy-D-gluconate-6-phosphate aldolase;2-keto-3-deoxygluconate 6-phosphate aldolase;2-dehydro-3-deoxy-phosphogluconate aldolase;2-dehydro-3-deoxy-D-gluconate-6-phosphate D-glyceraldehyde-3-phosphate-lyase (pyruvate-forming) (KDPGALDOL-RXN), EC 4.1.2.55, 4.1.2.14
   2-dehydro-3-deoxy-D-gluconate 6-phosphate => D-glyceraldehyde 3-phosphate + pyruvate  (system)
   Genes: WP_008716701.1 or WP_008724606.1